Other glycan degradation - Tenericutes bacterium MO-XQ
KEGG pathway tbm00511
Organism: Tenericutes bacterium MO-XQ (Prokaryotes > Bacteria > Mycoplasmatota > unclassified Tenericutes)
Projected from a reference pathway through KEGG orthologs, so not all of it need apply to this organism.
Class: Metabolism > Glycan biosynthesis and metabolism

## Genes
BK010_00905: hypothetical protein [K01190; EC 3.2.1.23]
BK010_04940: hypothetical protein [K12373; EC 3.2.1.52]
BK010_06445: glucosylceramidase [K01201; EC 3.2.1.45]
